AGORA2 Streptococcus agalactiae MRI Z1 202: Geraniol degradation
Organism: Streptococcus agalactiae MRI Z1 202
3 reactions and 5 genes.

1. geranial:NAD+ oxidoreductase (GRNLOR)
   H2O + NAD+ + trans-Citral ⇌ Geranic acid + 2 H+ + NADH  (cytosol)
   Genes: WP_000542452.1 or SAG0115_RS0103590

2. 3-hydroxy-5-methylhex-4-enoyl-CoA:NAD+ oxidoreductase (HMHOR)
   3-Hydroxy-5-methylhex-4-enoyl-CoA + NAD+ ⇌ 5-Methyl-3-oxo-4-hexenoyl-CoA + H+ + NADH  (cytosol)
   Genes: SAG0115_RS0108910

3. 3-hydroxy-3-(4-methylpent-3-en-1-yl)glutaryl-CoA acetate-lyase (HMPGCOAAL)
   3-Hydroxy-3-(4-methylpent-3-en-1-yl)glutaryl-CoA ⇌ 7-Methyl-3-oxo-6-octenoyl-CoA + Acetate  (cytosol)
   Genes: WP_000654093.1 or SAG0115_RS0105315